Galactose metabolism in an organism or community that the file does not name
Subsystem of SRR9220281.asm1 (Gibbons-Lab/2021_microbiome_course_data), a genome-scale metabolic model of an organism or community that the file does not name. It holds 7 reactions and 7 genes.
The model file names no subsystems; reactions are grouped by the subsystem or pathway that their identifiers have in BiGG, VMH, KEGG or MetaCyc, so a group may be only a fragment of its pathway.

- D-Galactose 6-phosphate <-> D-Tagatose 6-phosphate in the cytosol. Galactose-6-phosphate isomerase, encoded by k141_76_76.
- CTP + D-Tagatose 6-phosphate -> CDP + H+ + D-Tagatose 1,6-biphosphate in the cytosol. CT6PT, encoded by k141_57_46 or k141_59_27.
- ITP + D-Tagatose 6-phosphate -> H+ + IDP + D-Tagatose 1,6-biphosphate in the cytosol. IT6PT, encoded by k141_57_83.
- D-Tagatose 6-phosphate + UTP -> H+ + D-Tagatose 1,6-biphosphate + UDP in the cytosol. UT6PT, encoded by k141_57_46 or k141_59_27.
- Beta D-Galactose -> D-Galactose in the cytosol. Aldose 1-epimerase (galactose) (EC 5.1.3.3), encoded by k141_35_4.
- Alpha-D-Galactose 1-phosphate + H+ + UTP <-> Diphosphate + UDPgalactose in the cytosol. Galactose 1 phosphate uridylyltransferase (EC 2.7.7.10, 2.7.7.64), encoded by k141_1_22.
- H2O + Raffinose -> D-Galactose + Sucrose in the cytosol. Raffinose galactohydrolase (EC 3.2.1.22), encoded by k141_57_12.

Genes: k141_57_46, k141_59_27, k141_76_76, k141_35_4, k141_1_22, k141_57_83, k141_57_12